Gut microbiome atlas model msp_0275: Fructose and mannose metabolism
Organism: Prevotella stercorea (metagenomic species pangenome msp_0275)
17 reactions.
The model file names no subsystems; reactions are grouped by the subsystem or pathway that their identifiers have in BiGG, VMH, KEGG or MetaCyc, so a group may be only a fragment of its pathway.

1. D-Mannitol:NAD+ 2-oxidoreductase, EC 1.1.1.11, 1.1.1.67
   NAD + D-Mannitol <-> NADH + H+ + D-Fructose  (cytosol)

2. D-Glucitol:NAD+ 2-oxidoreductase, EC 1.1.1.14, 1.1.1.15
   NAD + Sorbitol <-> NADH + H+ + D-Fructose  (cytosol)

3. Protein-N(pai)-phosphohistidine:sugar N(pai)-phosphotransferase, EC 2.7.1.69
   H+ + D-Fructose + Protein N-pros-phosphohistidine -> D-fructose-1-phosphate + Protein histidine  (cytosol)

4. D-Fructose 1-phosphate D-glyceraldehyde-3-phosphate-lyase, EC 4.1.2.13
   D-fructose-1-phosphate -> Glycerone-phosphate + D-Glyceraldehyde  (cytosol)

5. L-Fuculose-1-phosphate lactaldehyde-lyase, EC 4.1.2.17
   L-Fuculose1-phosphate <-> Glycerone-phosphate + L-Lactaldehyde  (cytosol)

6. D-Mannose 6-phosphate 1,6-phosphomutase, EC 5.4.2.8
   D-mannose-6-phosphate <-> D-Mannose1-phosphate  (cytosol)

7. GTP:alpha-D-mannose-1-phosphate guanylyltransferase, EC 2.7.7.13
   GTP + D-Mannose1-phosphate <-> PPi + GDP-mannose  (cytosol)

8. GDPmannose 4,6-hydro-lyase, EC 4.2.1.47
   GDP-mannose -> H2O + GDP-4-dehydro-D-rhamnose  (cytosol)

9. GDP-L-fucose:NADP+ 4-oxidoreductase (3,5-epimerizing), EC 1.1.1.271
   NADPH + H+ + GDP-4-dehydro-D-rhamnose -> NADP + GDP-L-fucose  (cytosol)

10. L-Rhamnose ketol-isomerase, EC 5.3.1.14
   L-Rhamnose <-> L-Rhamnulose  (cytosol)

11. ATP:L-rhamnulose 1-phosphotransferase, EC 2.7.1.5
   ATP + L-Rhamnulose <-> ADP + L-Rhamnulose 1-phosphate  (cytosol)

12. ATP:6-deoxy-L-galactose 1-phosphotransferase, EC 2.7.1.52
   ATP + L-Fucose <-> ADP + L-Fucose 1-phosphate  (cytosol)

13. L-Fucose ketol-isomerase, EC 5.3.1.25
   L-Fucose <-> L-Fuculose  (cytosol)

14. ATP:L-fuculose 1-phosphotransferase, EC 2.7.1.51
   ATP + L-Fuculose -> ADP + L-Fuculose1-phosphate  (cytosol)

15. Protein-N(pai)-phosphohistidine:sugar N(pai)-phosphotransferase, EC 2.7.1.69
   H+ + D-Mannitol + Protein N-pros-phosphohistidine -> D-mannitol-1-phosphate + Protein histidine  (cytosol)

16. Protein-N(pai)-phosphohistidine:sugar N(pai)-phosphotransferase, EC 2.7.1.69
   H+ + Sorbitol + Protein N-pros-phosphohistidine -> Sorbitol 6-phosphate + Protein histidine  (cytosol)

17. D-sorbitol-6-phosphate:NAD 2-oxidoreductase, EC 1.1.1.140
   NAD + Sorbitol 6-phosphate <-> NADH + H+ + D-fructose-6-phosphate  (cytosol)